Path2Models BMID000000142011: Styrene degradation
Organism: Herbaspirillum seropedicae (strain SmR1)
10 reactions and 27 genes.
The model assigns no subsystems; reactions are grouped by the KEGG pathway of their KEGG reaction, so a group may be only a fragment of its pathway. Arrows are two-way because the pipeline did not curate directions.

reaction | equation | compartment | EC | gene rule | PMID
MNXR2959_i: Homogentisate:oxygen 1,2-oxidoreductase (decyclizing) | H(+) + 4-maleylacetoacetate ⇌ homogentisate + dioxygen | intracellular | 1.13.11.5 | Hsero_1117 or MetaCyc_GCTT_1117_MONOMER | -
MNXR17615_i: phenylacetonitrile aminohydrolase | 2 H2O + phenylacetonitrile ⇌ NH4(+) + phenylacetate | intracellular | 3.5.5.1 | Hsero_1422 | -
MNXR706_i: 2-phenylacetamide amidohydrolase | H(+) + H2O + 2-phenylacetamide ⇌ H(+) + NH4(+) + phenylacetate | intracellular | 3.5.1.4 | Hsero_0012 or Hsero_0933 or Hsero_1342 or Hsero_2630 | -
MNXR55043_i: R05551 | H2O + acrylamide ⇌ acrylate + NH4(+) | intracellular | 3.5.1.4, 3.5.1.49 | Hsero_0012 or Hsero_0933 or Hsero_1342 or Hsero_2630 or MetaCyc_GCTT_2616_MONOMER or MetaCyc_GCTT_3070_MONOMER or MetaCyc_GCTT_12_MONOMER or MetaCyc_GCTT_933_MONOMER or MetaCyc_GCTT_1342_MONOMER or MetaCyc_GCTT_1413_MONOMER or MetaCyc_GCTT_1836_MONOMER or MetaCyc_GCTT_2630_MONOMER or MetaCyc_GCTT_4470_MONOMER | -
MNXR9964_i: Acrylonitrile aminohydrolase | H(+) + 2 H2O + acrylonitrile ⇌ H(+) + acrylate + NH4(+) | intracellular | 3.5.5.1, 3.5.5.5, 3.5.5.7 | - | -
MNXR652_i: Phenylacetaldehyde:NAD+ oxidoreductase | H2O + phenylacetaldehyde + NAD(+) ⇌ 2 H(+) + NADH(2-) + phenylacetate | intracellular | 1.2.1.39, 1.2.1.5 | MetaCyc_GCTT_3530_MONOMER | -
MNXR17614_i: 2-phenylacetamide hydro-lyase (nitrile-forming) | H2O + phenylacetonitrile ⇌ 2-phenylacetamide | intracellular | 4.2.1.84 | Hsero_0931 or Hsero_0932 | -
MNXR11690_i: acrylamide hydro-lyase | H2O + acrylonitrile ⇌ acrylamide | intracellular | 4.2.1.66, 4.2.1.84 | Hsero_0931 or Hsero_0932 or MetaCyc_GCTT_931_MONOMER or MetaCyc_GCTT_932_MONOMER | -
MNXR3379_i: 4-Maleylacetoacetate cis-trans-isomerase | 4-maleylacetoacetate ⇌ 4-fumarylacetoacetate(2-) | intracellular | 5.2.1.2 | MetaCyc_GCTT_1119_MONOMER | -
MNXR2339_i: 4-fumarylacetoacetate fumarylhydrolase | H2O + 4-fumarylacetoacetate(2-) ⇌ H(+) + acetoacetate + fumarate(2-) | intracellular | 3.7.1.2 | Hsero_1011 or Hsero_1118 or MetaCyc_GCTT_1011_MONOMER or MetaCyc_GCTT_1118_MONOMER or MetaCyc_GCTT_3877_MONOMER | -

Genes: Hsero_1117, MetaCyc_GCTT_1117_MONOMER, Hsero_1011, Hsero_1118, MetaCyc_GCTT_1011_MONOMER, MetaCyc_GCTT_1118_MONOMER, MetaCyc_GCTT_3877_MONOMER, Hsero_0012, Hsero_0933, Hsero_1342, Hsero_2630, Hsero_1422, Hsero_0931, Hsero_0932, MetaCyc_GCTT_2616_MONOMER, MetaCyc_GCTT_3070_MONOMER, MetaCyc_GCTT_12_MONOMER, MetaCyc_GCTT_933_MONOMER, MetaCyc_GCTT_1342_MONOMER, MetaCyc_GCTT_1413_MONOMER, MetaCyc_GCTT_1836_MONOMER, MetaCyc_GCTT_2630_MONOMER, MetaCyc_GCTT_4470_MONOMER, MetaCyc_GCTT_931_MONOMER, MetaCyc_GCTT_932_MONOMER, MetaCyc_GCTT_3530_MONOMER, MetaCyc_GCTT_1119_MONOMER